# Nitrogen metabolism - Candidatus Profftella armatura (Diaphorina cf. continua)
KEGG pathway parm00910
Organism: Candidatus Profftella armatura (Diaphorina cf. continua) (Prokaryotes > Bacteria > Betaproteobacteria > Profftella)
Derived from the reference map by orthology, which does not show that the pathway is active here.
Only part of this genome's gene assignments is listed here.
Class: Metabolism > Energy metabolism

[Reactions]
L-Glutamate <=> Ammonia. L-Glutamate + NAD+ + H2O <=> 2-Oxoglutarate + Ammonia + NADH + H+ (R00243, EC 1.4.1.3). Catalysed by glutamate dehydrogenase (NAD(P)+): gdhA (PADco_2640).
L-Glutamate <=> Ammonia. L-Glutamate + NADP+ + H2O <=> 2-Oxoglutarate + Ammonia + NADPH + H+ (R00248, EC 1.4.1.3). Catalysed by glutamate dehydrogenase (NAD(P)+): gdhA.
